Pyrimidine metabolism in an organism or community that the file does not name
Subsystem of 1208_or_mb1_mdr_rdr_dp_mb2_lib_bz_fix (JorgeAEP/JorgeEspejel_MasterThesis), a genome-scale metabolic model of an organism or community that the file does not name. It holds 3 reactions and 2 genes.
The model file names no subsystems; reactions are grouped by the subsystem or pathway that their identifiers have in BiGG, VMH, KEGG or MetaCyc, so a group may be only a fragment of its pathway.

1. DCTP deaminase, EC 3.5.4.13
   CTP + H2O + H+ -> Ammonium + UTP  (cytosol)
   Genes: GJPKOK_00385
   Rhea 30335, 30336; KEGG R00568; MetaNetX MNXR97202

2. Dihydropyrimidinase, EC 3.5.2.2
   5,6-dihydrouracil + H2O -> N-Carbamoyl-beta-alanine + H+  (cytosol)
   Rhea 16121, 16122; KEGG R02269; MetaNetX MNXR97432

3. Beta-ureidopropionase, EC 3.5.1.6
   N-Carbamoyl-beta-alanine + H2O + 2 H+ -> Beta-Alanine + CO2 + Ammonium  (cytosol)
   Genes: GJPKOK_00715
   Rhea 11184, 11185; KEGG R00905; MetaNetX MNXR96347

Genes: GJPKOK_00715, GJPKOK_00385